One carbon pool by folate in Bacteroides sp. CAG:530 (metagenomic species pangenome msp_0190)
Subsystem of Gut microbiome atlas model msp_0190, a genome-scale metabolic model of Bacteroides sp. CAG:530 (metagenomic species pangenome msp_0190). It holds 15 reactions.
The model file names no subsystems; reactions are grouped by the subsystem or pathway that their identifiers have in BiGG, VMH, KEGG or MetaCyc, so a group may be only a fragment of its pathway.

1. 5,6,7,8-Tetrahydrofolate:NAD+ oxidoreductase, EC 1.5.1.3
   NADH + H+ + Dihydrofolate -> NAD + Tetrahydrofolate  (cytosol)

2. Formate:tetrahydrofolate ligase (ADP-forming), EC 3.5.4.9, 6.3.4.3
   ATP + Formate + Tetrahydrofolate -> ADP + Phosphate + 10-Formyltetrahydrofolate  (cytosol)

3. 5,10-Methenyltetrahydrofolate 5-hydrolase(decyclizing), EC 3.5.4.9, 6.3.4.3
   H2O + 5-10-Methenyltetrahydrofolate <-> H+ + 10-Formyltetrahydrofolate  (cytosol)

4. 10-Formyltetrahydrofolate:L-methionyl-tRNA N-formyltransferase, EC 2.1.2.9
   10-Formyltetrahydrofolate + L-Methionyl-tRNA -> H+ + Tetrahydrofolate + N-Formylmethionyl-tRNA  (cytosol)

5. dihydrofolate reductase, EC 1.5.1.3
   2 NADP + Tetrahydrofolate -> 2 NADPH + 2 H+ + Folate  (cytosol)

6. 5,6,7,8-Tetrahydrofolate:NAD+ oxidoreductase, EC 1.5.1.3
   2 NAD + Tetrahydrofolate <-> 2 NADH + 2 H+ + Folate  (cytosol)

7. 5,6,7,8-Tetrahydrofolate:NADP+ oxidoreductase, EC 1.5.1.3
   NADPH + H+ + Dihydrofolate -> NADP + Tetrahydrofolate  (cytosol)

8. 5,10-methylenetetrahydrofolate:NADP+ oxidoreductase, EC 1.5.1.5
   NADP + 5-10-Methylenetetrahydrofolate <-> NADPH + 5-10-Methenyltetrahydrofolate  (cytosol)

9. S-Aminomethyldihydrolipoylprotein:(6S)-tetrahydrofolate, EC 2.1.2.10
   H2O + 5-10-Methenyltetrahydrofolate <-> H+ + 5-Formyltetrahydrofolate  (cytosol)

10. 5-Formyltetrahydrofolate cyclo-ligase (ADP-forming), EC 6.3.3.2
   ATP + 5-Formyltetrahydrofolate -> ADP + Phosphate + 5-10-Methenyltetrahydrofolate  (cytosol)

11. rxn03005, EC 2.1.2.2
   H2O + 5-10-Methenyltetrahydrofolate + GAR -> 2 H+ + Tetrahydrofolate + N-Formyl-GAR  (cytosol)

12. 5-methyltetrahydrofolate:NADP+ oxidoreductase, EC 1.5.1.20, 1.7.99.5
   NADPH + H+ + 5-10-Methylenetetrahydrofolate -> NADP + 5-Methyltetrahydrofolate  (cytosol)

13. Dihydrofolate:NAD+ oxidoreductase, EC 1.5.1.3
   NAD + Dihydrofolate -> NADH + H+ + Folate  (cytosol)

14. Dihydrofolate:NADP+ oxidoreductase, EC 1.5.1.3
   NADP + Dihydrofolate -> NADPH + H+ + Folate  (cytosol)

15. 5-methyltetrahydrofolate:NAD+ oxidoreductase, EC 1.5.1.20
   NADH + H+ + 5-10-Methylenetetrahydrofolate -> NAD + 5-Methyltetrahydrofolate  (cytosol)